De Novo Triacylglycerol Biosynthesis TG(22:0/14:0/22:5(4Z,7Z,10Z,13Z,16Z)) (PW154733)

Organism: Bos taurus
Category: Metabolic
Propagated by homology from PW020368

Reactions among these elements
1. Dihydroxyacetone phosphate + NADH => Glycerol 3-phosphate + NAD; enzyme: Glycerol-3-phosphate dehydrogenase [NAD(+)], cytoplasmic (GPD1)
2. Docosanoyl-CoA + Glycerol 3-phosphate => Coenzyme A + LysoPA(22:0/0:0); enzyme: Glycerol-3-phosphate acyltransferase (GNPAT)
3. LysoPA(22:0/0:0) + Tetradecanoyl-CoA  => Coenzyme A + PA(22:0/14:0); enzyme: 1-Acyl-sn-glycerol-3-phosphate acyltransferase (AGPAT1)
4. PA(22:0/14:0) + Water => DG(22:0/14:0/0:0) + Phosphate; enzyme: Phosphatidate phosphatase
5. DG(22:0/14:0/0:0) + Osbondoyl-CoA => TG(22:0/14:0/22:5(4Z,7Z,10Z,13Z,16Z)) + Coenzyme A; enzyme: Diacylglycerol O-acyltransferase

Proteins
Glycerol-3-phosphate dehydrogenase [NAD(+)], cytoplasmic (GPD1, Q5EA88)

Metabolites
Coenzyme A; DG(22:0/14:0/0:0); Dihydroxyacetone phosphate; Docosanoyl-CoA; Glycerol 3-phosphate; Hydrogen Ion; LysoPA(22:0/0:0); NAD; NADH; Osbondoyl-CoA; PA(22:0/14:0); Phosphate; Tetradecanoyl-CoA ; TG(22:0/14:0/22:5(4Z,7Z,10Z,13Z,16Z)); Water

Description
A triglyceride (TG, triacylglycerol, TAG, or triacylglyceride) is an ester derived from glycerol and three fatty acids. Triglycerides are the main constituents of body fat in humans and other animals, as well as vegetable fat. They are also present in the blood to enable the bidirectional transference of adipose fat and blood glucose from the liver, and are a major component of human skin oils. (Wikipedia) De novo biosynthesis of triglycerides is also known as the phosphatidic acid pathway, and it is mainly associated with the liver and adipose tissue. All membrane-localized enzymes are coloured dark green in the image. First, dihydroxyacetone phosphate (or glycerone phosphate) from glycolysis is used by the cytosolic enzyme glycerol-3-phosphate dehydrogenase [NAD(+)] to synthesize sn-glycerol 3-phosphate. Second, the mitochondrial outer membrane enzyme glycerol-3-phosphate acyltransferase esterifies an acyl-group to the sn-1 position of sn-glycerol 3-phosphate to form 1-acyl-sn-glycerol 3-phosphate (lysophosphatidic acid or LPA). The next three steps are localized to the endoplasmic reticulum membrane. The enzyme 1-acyl-sn-glycerol-3-phosphate acyltransferase converts LPA into phosphatidic acid (1,2-diacyl-sn-glycerol 3-phosphate) by esterifying an acyl-group to the sn-2 position of the glycerol backbone. Next, magnesium-dependent phosphatidate phosphatase catalyzes the conversion of phosphatidic acid into diacylglycerol. Last, the enzyme diacylglycerol O-acyltransferase synthesizes triacylglycerol from diacylglycerol and a fatty acyl-CoA.